One subsystem of KBase model GCF_000013125.1, a genome-scale metabolic model of Anaplasma phagocytophilum str. HZ: 12 reactions and 7 genes.
The model file names no subsystems; reactions are grouped by the subsystem or pathway that their identifiers have in BiGG, VMH, KEGG or MetaCyc, so a group may be only a fragment of its pathway.

1. dihydrolipoylprotein:NAD+ oxidoreductase, EC 1.8.1.4
   NAD + Dihydrolipolprotein ⇌ NADH + H+ + Lipoylprotein  (cytosol)
   Genes: APH_RS04245 and APH_RS00305
   KEGG R03815

2. 3-Phospho-D-glycerate:NAD+ 2-oxidoreductase, EC 1.1.1.95
   NAD + 3-Phosphoglycerate ⇌ NADH + H+ + 3-Phosphonooxypyruvate  (cytosol)
   Genes: APH_RS00945
   KEGG R01513

3. L-serine ammonia-lyase, EC 4.2.1.13, 4.3.1.17, 4.3.1.19
   NH3 + Pyruvate → L-Serine  (cytosol)
   KEGG R00220

4. 5,10-Methylenetetrahydrofolate:glycine hydroxymethyltransferase, EC 2.1.2.1
   H2O + Glycine + 5-10-Methylenetetrahydrofolate ⇌ L-Serine + Tetrahydrofolate  (cytosol)
   Genes: APH_RS00690
   KEGG R00945

5. ATP:L-aspartate 4-phosphotransferase, EC 2.7.2.4
   ATP + L-Aspartate → ADP + 4-Phospho-L-aspartate  (cytosol)
   KEGG R00480

6. L-Aspartate-4-semialdehyde:NADP+ oxidoreductase (phosphorylating), EC 1.2.1.11
   NADPH + H+ + 4-Phospho-L-aspartate → NADP + Phosphate + L-Aspartate4-semialdehyde  (cytosol)
   Genes: APH_RS05475
   KEGG R02291

7. L-Homoserine:NAD+ oxidoreductase, EC 1.1.1.3
   NADH + H+ + L-Aspartate4-semialdehyde → NAD + L-Homoserine  (cytosol)
   KEGG R01773

8. glycine:oxygen oxidoreductase (deaminating), EC 1.4.3.19, 1.4.3.2, 1.4.3.3
   H2O + O2 + Glycine → NH3 + H2O2 + Glyoxalate  (cytosol)
   Genes: APH_RS01420
   KEGG R00366

9. Glycine:ferricytochrome-c oxidoreductase (deaminating), EC 1.4.2.1
   NH3 + Glyoxalate + 2 H+ + 2 Cytochrome c2+ → H2O + Glycine + 2 Cytochrome c3+  (cytosol)
   KEGG R00364

10. Succinyl-CoA:glycine C-succinyl-transferase(decarboxylating), EC 2.3.1.37
   Glycine + H+ + Succinyl-CoA → CoA + CO2 + 5-Aminolevulinate  (cytosol)
   Genes: APH_RS05025
   KEGG R00830

11. Acetyl-CoA:glycine C-acetyltransferase, EC 2.3.1.29
   Acetyl-CoA + Glycine → CoA + L-2-Amino-acetoacetate  (cytosol)
   KEGG R00371

12. L-Threonine:NAD+ oxidoreductase, EC 1.1.1.103
   NADH + H+ + L-2-Amino-acetoacetate → NAD + L-Threonine  (cytosol)
   KEGG R01465

Genes: APH_RS04245, APH_RS00305, APH_RS00690, APH_RS01420, APH_RS05475, APH_RS05025, APH_RS00945

Subsystem: Glycine, serine and threonine metabolism